A KEGG organism pathway
Organism: Streptomyces pluripotens (Prokaryotes > Bacteria > Actinomycetota > Streptomyces)
Projected from a reference pathway through KEGG orthologs, so not all of it need apply to this organism.

Reactions:
- 2-Hydroxymuconate <=> gamma-Oxalocrotonate (R03966, EC 5.3.2.6). Catalysed by 4-oxalocrotonate tautomerase: LK06_019160, LK06_026170, LK06_027045, LK06_027580.
- 4-Hydroxy-2-oxopentanoate => Pyruvate + Acetaldehyde. Acetaldehyde + Pyruvate <=> 4-Hydroxy-2-oxopentanoate (R00750, EC 4.1.3.39). Catalysed by 4-hydroxy 2-oxovalerate aldolase: LK06_002775, LK06_031945.
- Acetaldehyde => Acetyl-CoA. Acetaldehyde + CoA + NAD+ <=> Acetyl-CoA + NADH + H+ (R00228, EC 1.2.1.10). Catalysed by acetaldehyde dehydrogenase / alcohol dehydrogenase: LK06_029180; acetaldehyde dehydrogenase: LK06_002780.
- 2-Hydroxy-5-methyl-cis,cis-muconate <=> 2-Oxo-5-methyl-cis-muconate (R05389, EC 5.3.2.6). Catalysed by 4-oxalocrotonate tautomerase: LK06_019160, LK06_026170, LK06_027045, LK06_027580.
- trans-Cinnamate => cis-3-(3-Carboxyethenyl)-3,5-cyclohexadiene-1,2-diol. trans-Cinnamate + Oxygen + NADH + H+ <=> cis-3-(3-Carboxyethenyl)-3,5-cyclohexadiene-1,2-diol + NAD+ (R06783, EC 1.14.12.19). Catalysed by 3-phenylpropionate/trans-cinnamate dioxygenase ferredoxin reductase component: LK06_007405, LK06_009165; 3-phenylpropionate/trans-cinnamate dioxygenase ferredoxin component: LK06_006455.
- trans-3-Hydroxycinnamate => trans-2,3-Dihydroxycinnamate. trans-3-Hydroxycinnamate + Oxygen + NADH + H+ <=> trans-2,3-Dihydroxycinnamate + H2O + NAD+ (R06787, EC 1.14.13.127). Catalysed by 3-(3-hydroxy-phenyl)propionate hydroxylase: LK06_024980.
- 5-Carboxymethyl-2-hydroxymuconate <=> 5-Carboxy-2-oxohept-3-enedioate (R04379, EC 5.3.3.10). Catalysed by 5-carboxymethyl-2-hydroxymuconate isomerase: LK06_008075.
- 2-Oxo-2,3-dihydrofuran-5-acetate => 3-Oxoadipate. 2-Oxo-2,3-dihydrofuran-5-acetate + H2O <=> 3-Oxoadipate (R02991, EC 3.1.1.24). Catalysed by 3-oxoadipate enol-lactonase: LK06_015230, LK06_030515; 3-oxoadipate enol-lactonase / 4-carboxymuconolactone decarboxylase: LK06_027655.
- 2-Carboxy-2,5-dihydro-5-oxofuran-2-acetate => 2-Oxo-2,3-dihydrofuran-5-acetate. 2-Carboxy-2,5-dihydro-5-oxofuran-2-acetate <=> 2-Oxo-2,3-dihydrofuran-5-acetate + CO2 (R03470, EC 4.1.1.44). Catalysed by 4-carboxymuconolactone decarboxylase: LK06_001375, LK06_004735; 3-oxoadipate enol-lactonase / 4-carboxymuconolactone decarboxylase: LK06_027655.
- Phenol => 4-Hydroxybenzoate. 4-Hydroxybenzoate <=> Phenol + CO2 (R01238, EC 4.1.1.61). Catalysed by flavin prenyltransferase: LK06_013030.
- Adipate semialdehyde => Adipate. Adipate semialdehyde + NADP+ + H2O <=> Adipate + NADPH + H+ (R05099, EC 1.2.1.4). Catalysed by NADP-dependent aldehyde dehydrogenase: LK06_006345.
- 3-(3-Hydroxyphenyl)propanoic acid => 3-(2,3-Dihydroxyphenyl)propanoate. 3-(3-Hydroxyphenyl)propanoic acid + Oxygen + NADH + H+ <=> 3-(2,3-Dihydroxyphenyl)propanoate + H2O + NAD+ (R06786, EC 1.14.13.127). Catalysed by 3-(3-hydroxy-phenyl)propionate hydroxylase: LK06_024980.
- Phenylpropanoate => cis-3-(Carboxy-ethyl)-3,5-cyclo-hexadiene-1,2-diol. Phenylpropanoate + Oxygen + NADH + H+ <=> cis-3-(Carboxy-ethyl)-3,5-cyclo-hexadiene-1,2-diol + NAD+ (R06782, EC 1.14.12.19). Catalysed by 3-phenylpropionate/trans-cinnamate dioxygenase ferredoxin reductase component: LK06_007405, LK06_009165; 3-phenylpropionate/trans-cinnamate dioxygenase ferredoxin component: LK06_006455.
- 1-Hydroxymethylnaphthalene => 1-Naphthaldehyde. 1-Hydroxymethylnaphthalene + NAD+ <=> 1-Naphthaldehyde + NADH + H+ (R06917, EC 1.1.1.1). Catalysed by S-(hydroxymethyl)glutathione dehydrogenase / alcohol dehydrogenase: LK06_005355, LK06_008435; acetaldehyde dehydrogenase / alcohol dehydrogenase: LK06_029180; alcohol dehydrogenase, propanol-preferring: LK06_000185.
- (2-Naphthyl)methanol => 2-Naphthaldehyde. (2-Naphthyl)methanol + NAD+ <=> 2-Naphthaldehyde + NADH + H+ (R06927, EC 1.1.1.1). Catalysed by S-(hydroxymethyl)glutathione dehydrogenase / alcohol dehydrogenase: LK06_005355, LK06_008435; acetaldehyde dehydrogenase / alcohol dehydrogenase: LK06_029180; alcohol dehydrogenase, propanol-preferring: LK06_000185.

This pathway is Degradation of aromatic compounds - Streptomyces pluripotens.
KEGG pathway splu01220
Class: Pathway map

Microorganisms are known to be capable of degrading diverse chemical substances including man-made chemicals in the environment that are mostly aromatic compounds. This diagram illustrates combination patterns of reaction modules for biodegradation of aromatic compounds, consisting of three main types of ring dihydroxylation modules, followed by meta- or ortho-cleavage modules, together with an optional preprocessing module for converting methyl group to carboxyl group on the aromatic ring.
